One subsystem of GCF_022693545.1 (pascalaldo/bigg_models_data), a genome-scale metabolic model of an organism or community that the file does not name: 129 reactions and 169 genes (part 1 of 2).
The model file names no subsystems; reactions are grouped by the subsystem or pathway that their identifiers have in BiGG, VMH, KEGG or MetaCyc, so a group may be only a fragment of its pathway.

1. 2  hydroxymethyl phenol transport inout via proton symport
   2 Hydroxymethyl phenol [extracellular space] + H+ [extracellular space] ⇌ 2 Hydroxymethyl phenol [cytosol] + H+ [cytosol]
   MetaNetX MNXR94804

2. 2 Phosphoglycolate transport inout via proton symport
   2-Phosphoglycolate [extracellular space] + H+ [extracellular space] ⇌ 2-Phosphoglycolate [cytosol] + H+ [cytosol]
   MetaNetX MNXR94822

3. N-Acetyl-D-glucosamine transport via PEP:Pyr PTS
   N-Acetyl-D-glucosamine [extracellular space] + Phosphoenolpyruvate [cytosol] → N-Acetyl-D-glucosamine 6-phosphate [cytosol] + Pyruvate [cytosol]
   Genes: CLOINNGCF_022693545_15035 or (CLOINNGCF_022693545_01690 and CLOINNGCF_022693545_16255) or (CLOINNGCF_022693545_01690 and CLOINNGCF_022693545_04775 and CLOINNGCF_022693545_16255)
   MetaNetX MNXR95253

4. Galactose transport via PTS
   D-Galactose [extracellular space] + Phosphoenolpyruvate [cytosol] ⇌ D-Galactose 6-phosphate [cytosol] + Pyruvate [cytosol]
   Genes: CLOINNGCF_022693545_01690 and CLOINNGCF_022693545_16255

5. Lactose transport via PEP:Pyr PTS
   Lactose [extracellular space] + Phosphoenolpyruvate [cytosol] ⇌ Lactose-6-phosphate [cytosol] + Pyruvate [cytosol]
   MetaNetX MNXR101001

6. Dipeptide transport via ABC system ala-gln
   Ala-Gln [extracellular space] + ATP [cytosol] + H2O [cytosol] → ADP [cytosol] + Ala-Gln [cytosol] + H+ [cytosol] + Phosphate [cytosol]

7. Dipeptide transport via ABC system ala-gly
   L-alanylglycine [extracellular space] + ATP [cytosol] + H2O [cytosol] → ADP [cytosol] + L-alanylglycine [cytosol] + H+ [cytosol] + Phosphate [cytosol]

8. Dipeptide transport via ABC system ala-his
   Ala-His [extracellular space] + ATP [cytosol] + H2O [cytosol] → ADP [cytosol] + Ala-His [cytosol] + H+ [cytosol] + Phosphate [cytosol]

9. Dipeptide transport via ABC system ala-leu
   Ala-Leu [extracellular space] + ATP [cytosol] + H2O [cytosol] → ADP [cytosol] + Ala-Leu [cytosol] + H+ [cytosol] + Phosphate [cytosol]

10. Dipeptide transport via ABC system ala-thr
   Ala-L-Thr-L [extracellular space] + ATP [cytosol] + H2O [cytosol] → ADP [cytosol] + Ala-L-Thr-L [cytosol] + H+ [cytosol] + Phosphate [cytosol]

11. L-alanine transport via ABC system
   L-Alanine [extracellular space] + ATP [cytosol] + H2O [cytosol] → ADP [cytosol] + L-Alanine [cytosol] + H+ [cytosol] + Phosphate [cytosol]
   Genes: CLOINNGCF_022693545_09340 or CLOINNGCF_022693545_17465 or CLOINNGCF_022693545_17470 or (CLOINNGCF_022693545_04405 and CLOINNGCF_022693545_04410 and CLOINNGCF_022693545_04415 and CLOINNGCF_022693545_04420 and CLOINNGCF_022693545_04425)
   MetaNetX MNXR95703

12. Arbutin transport via PEPPyr PTS
   Arbutin [extracellular space] + Phosphoenolpyruvate [cytosol] → Arbutin 6-phosphate [cytosol] + Pyruvate [cytosol]
   Genes: CLOINNGCF_022693545_11735 or (CLOINNGCF_022693545_01690 and CLOINNGCF_022693545_16255) or (CLOINNGCF_022693545_01690 and CLOINNGCF_022693545_09765 and CLOINNGCF_022693545_16255)
   Rhea 34943, 34944; MetaNetX MNXR95932

13. L-arabinose transport via ABC system, EC 3.6.3.17
   L-Arabinose [extracellular space] + ATP [cytosol] + H2O [cytosol] → ADP [cytosol] + L-Arabinose [cytosol] + H+ [cytosol] + Phosphate [cytosol]
   Genes: CLOINNGCF_022693545_15560 and CLOINNGCF_022693545_15565
   MetaNetX MNXR95935

14. L-arabinose transport via proton symport
   L-Arabinose [extracellular space] + H+ [extracellular space] → L-Arabinose [cytosol] + H+ [cytosol]
   Genes: CLOINNGCF_022693545_15275
   MetaNetX MNXR95936

15. L-ascorbate transport via PEP:Pyr PTS
   L-Ascorbate [extracellular space] + Phosphoenolpyruvate [cytosol] → L-ascorbate-6-phosphate [cytosol] + Pyruvate [cytosol]
   Genes: CLOINNGCF_022693545_00595 and CLOINNGCF_022693545_00600 and CLOINNGCF_022693545_01690 and CLOINNGCF_022693545_16255

16. L-aspartate transport via ABC system, EC 3.6.3.21
   L-Aspartate [extracellular space] + ATP [cytosol] + H2O [cytosol] → ADP [cytosol] + L-Aspartate [cytosol] + H+ [cytosol] + Phosphate [cytosol]
   Genes: CLOINNGCF_022693545_09340 or CLOINNGCF_022693545_17465 or CLOINNGCF_022693545_17470 or (CLOINNGCF_022693545_09345 and CLOINNGCF_022693545_18305)
   Rhea 29039, 29040; MetaNetX MNXR96103

17. Biotin ABC transporter
   ATP [cytosol] + Biotin [extracellular space] + H2O [cytosol] → ADP [cytosol] + Biotin [cytosol] + H+ [cytosol] + Phosphate [cytosol]
   Genes: CLOINNGCF_022693545_04540 and CLOINNGCF_022693545_04545 and CLOINNGCF_022693545_04550 and CLOINNGCF_022693545_17505

18. Calcium efflux  via ABC system, EC 3.6.3.8
   ATP [cytosol] + Calcium [cytosol] + H2O [cytosol] → ADP [cytosol] + Calcium [extracellular space] + H+ [cytosol] + Phosphate [cytosol]
   Genes: CLOINNGCF_022693545_14490
   Rhea 18105, 18106; MetaNetX MNXR96435

19. Cadmium transport out via ABC system, EC 3.6.3.3, 3.6.3.46
   ATP [cytosol] + Cadmium [cytosol] + H2O [cytosol] → ADP [cytosol] + Cadmium [extracellular space] + H+ [cytosol] + Phosphate [cytosol]
   Genes: CLOINNGCF_022693545_16685
   Rhea 12132, 12133; MetaNetX MNXR96495

20. Choline sulfate transport in via ABC system
   ATP [cytosol] + Choline sulfate [extracellular space] + H2O [cytosol] → ADP [cytosol] + Choline sulfate [cytosol] + H+ [cytosol] + Phosphate [cytosol]
   Genes: CLOINNGCF_022693545_07520 or CLOINNGCF_022693545_20015
   MetaNetX MNXR96706

21. L-cysteine transport via ABC system, EC 3.6.3.21
   ATP [cytosol] + L-Cysteine [extracellular space] + H2O [cytosol] → ADP [cytosol] + L-Cysteine [cytosol] + H+ [cytosol] + Phosphate [cytosol]
   Genes: CLOINNGCF_022693545_07400 or CLOINNGCF_022693545_09340 or CLOINNGCF_022693545_17465 or CLOINNGCF_022693545_17470
   Rhea 29783, 29784; MetaNetX MNXR97025

22. D-alanine transport via proton symport
   D-Alanine [extracellular space] + H+ [extracellular space] → D-Alanine [cytosol] + H+ [cytosol]
   Genes: CLOINNGCF_022693545_16665 or CLOINNGCF_022693545_17320
   Rhea 28903, 28904; MetaNetX MNXR97135

23. Dipeptide transport via ABC system  ala asp
   Ala L asp L [extracellular space] + ATP [cytosol] + H2O [cytosol] → ADP [cytosol] + Ala L asp L [cytosol] + H+ [cytosol] + Phosphate [cytosol]
   Genes: CLOINNGCF_022693545_04325 and CLOINNGCF_022693545_04385 and CLOINNGCF_022693545_04390 and CLOINNGCF_022693545_04395
   Rhea 37263, 37264; MetaNetX MNXR97467

24. Dipeptide transport via ABC system  gly glu
   ATP [cytosol] + Gly glu L [extracellular space] + H2O [cytosol] → ADP [cytosol] + Gly glu L [cytosol] + H+ [cytosol] + Phosphate [cytosol]
   Genes: CLOINNGCF_022693545_04325 and CLOINNGCF_022693545_04385 and CLOINNGCF_022693545_04390 and CLOINNGCF_022693545_04395
   MetaNetX MNXR97468

25. Dipeptide transport via ABC system  met ala
   ATP [cytosol] + H2O [cytosol] + Met L ala L C8H16N2O3S [extracellular space] → ADP [cytosol] + H+ [cytosol] + Met L ala L C8H16N2O3S [cytosol] + Phosphate [cytosol]
   Genes: CLOINNGCF_022693545_04325 and CLOINNGCF_022693545_04385 and CLOINNGCF_022693545_04390 and CLOINNGCF_022693545_04395
   MetaNetX MNXR97470

26. Dipeptide transport via ABC system  gly asp
   ATP [cytosol] + Gly asp L [extracellular space] + H2O [cytosol] → ADP [cytosol] + Gly asp L [cytosol] + H+ [cytosol] + Phosphate [cytosol]
   Genes: CLOINNGCF_022693545_04325 and CLOINNGCF_022693545_04385 and CLOINNGCF_022693545_04390 and CLOINNGCF_022693545_04395
   MetaNetX MNXR142734

27. Dipeptide transport via ABC system  gly pro L
   ATP [cytosol] + Gly pro L C7H12N2O3 [extracellular space] + H2O [cytosol] → ADP [cytosol] + Gly pro L C7H12N2O3 [cytosol] + H+ [cytosol] + Phosphate [cytosol]
   Genes: CLOINNGCF_022693545_04325 and CLOINNGCF_022693545_04385 and CLOINNGCF_022693545_04390 and CLOINNGCF_022693545_04395
   MetaNetX MNXR97472

28. Dipeptide transport via ABC system  cgly
   ATP [cytosol] + Cys Gly [extracellular space] + H2O [cytosol] → ADP [cytosol] + Cys Gly [cytosol] + H+ [cytosol] + Phosphate [cytosol]
   Genes: CLOINNGCF_022693545_04325 and CLOINNGCF_022693545_04385 and CLOINNGCF_022693545_04390 and CLOINNGCF_022693545_04395
   MetaNetX MNXR96656

29. Dipeptide transport via ABC system  ala glu
   Ala L glu L [extracellular space] + ATP [cytosol] + H2O [cytosol] → ADP [cytosol] + Ala L glu L [cytosol] + H+ [cytosol] + Phosphate [cytosol]
   Genes: CLOINNGCF_022693545_04325 and CLOINNGCF_022693545_04385 and CLOINNGCF_022693545_04390 and CLOINNGCF_022693545_04395
   MetaNetX MNXR97474

30. Dipeptide transport via ABC system  gly asn
   ATP [cytosol] + Gly asn L [extracellular space] + H2O [cytosol] → ADP [cytosol] + Gly asn L [cytosol] + H+ [cytosol] + Phosphate [cytosol]
   Genes: CLOINNGCF_022693545_04325 and CLOINNGCF_022693545_04385 and CLOINNGCF_022693545_04390 and CLOINNGCF_022693545_04395
   MetaNetX MNXR97479

31. D-serine transport via proton symport
   H+ [extracellular space] + D-Serine [extracellular space] → H+ [cytosol] + D-Serine [cytosol]
   Genes: CLOINNGCF_022693545_16665
   MetaNetX MNXR97798

32. Iron (II) transport via ABC system
   ATP [cytosol] + Fe2+ [extracellular space] + H2O [cytosol] → ADP [cytosol] + Fe2+ [cytosol] + H+ [cytosol] + Phosphate [cytosol]
   Genes: CLOINNGCF_022693545_01420 or CLOINNGCF_022693545_06070 or CLOINNGCF_022693545_13300 or CLOINNGCF_022693545_18250 or (CLOINNGCF_022693545_13300 and CLOINNGCF_022693545_13305)
   MetaNetX MNXR99504

33. Iron (III) transport via ABC system, EC 3.6.3.30
   ATP [cytosol] + Iron (Fe3+) [extracellular space] + H2O [cytosol] → ADP [cytosol] + Iron (Fe3+) [cytosol] + H+ [cytosol] + Phosphate [cytosol]
   Genes: CLOINNGCF_022693545_04585 or CLOINNGCF_022693545_19065 or CLOINNGCF_022693545_19070 or CLOINNGCF_022693545_19075 or (CLOINNGCF_022693545_19065 and CLOINNGCF_022693545_19070) or (CLOINNGCF_022693545_19065 and CLOINNGCF_022693545_19075) or (CLOINNGCF_022693545_19070 and CLOINNGCF_022693545_19075) or (CLOINNGCF_022693545_19065 and CLOINNGCF_022693545_19070 and CLOINNGCF_022693545_19075)
   Rhea 12332, 12333; MetaNetX MNXR99525

34. Iron  III  dicitrate transport via ABC system
   ATP [cytosol] + 2 Citrate [extracellular space] + Iron (Fe3+) [extracellular space] + H2O [cytosol] → ADP [cytosol] + 2 Citrate [cytosol] + Iron (Fe3+) [cytosol] + H+ [cytosol] + Phosphate [cytosol]
   Genes: CLOINNGCF_022693545_19065 or CLOINNGCF_022693545_19075 or (CLOINNGCF_022693545_19065 and CLOINNGCF_022693545_19075)
   MetaNetX MNXR99538

35. D-fructose transport via PEP:Pyr PTS
   D-Fructose [extracellular space] + Phosphoenolpyruvate [cytosol] → D-Fructose 1-phosphate [cytosol] + Pyruvate [cytosol]
   Genes: CLOINNGCF_022693545_00960 or CLOINNGCF_022693545_09665 or CLOINNGCF_022693545_20115 or (CLOINNGCF_022693545_00625 and CLOINNGCF_022693545_17540) or (CLOINNGCF_022693545_07600 and CLOINNGCF_022693545_07605) or (CLOINNGCF_022693545_10540 and CLOINNGCF_022693545_10545) or (CLOINNGCF_022693545_00955 and CLOINNGCF_022693545_01690 and CLOINNGCF_022693545_16255) or (CLOINNGCF_022693545_01690 and CLOINNGCF_022693545_08255 and CLOINNGCF_022693545_16255) or (CLOINNGCF_022693545_01690 and CLOINNGCF_022693545_09665 and CLOINNGCF_022693545_16255) or (CLOINNGCF_022693545_01690 and CLOINNGCF_022693545_16255 and CLOINNGCF_022693545_18260) or (CLOINNGCF_022693545_01690 and CLOINNGCF_022693545_16255 and CLOINNGCF_022693545_18265) or (CLOINNGCF_022693545_01690 and CLOINNGCF_022693545_16255 and CLOINNGCF_022693545_18270) or (CLOINNGCF_022693545_11920 and CLOINNGCF_022693545_11925 and CLOINNGCF_022693545_13345) or (CLOINNGCF_022693545_01495 and CLOINNGCF_022693545_04740 and CLOINNGCF_022693545_10480 and CLOINNGCF_022693545_11225) or (CLOINNGCF_022693545_08510 and CLOINNGCF_022693545_08515 and CLOINNGCF_022693545_11125 and CLOINNGCF_022693545_19895) or (CLOINNGCF_022693545_18360 and CLOINNGCF_022693545_18370 and CLOINNGCF_022693545_18375 and CLOINNGCF_022693545_18380) or (CLOINNGCF_022693545_01690 and CLOINNGCF_022693545_04840 and CLOINNGCF_022693545_04850 and CLOINNGCF_022693545_11120 and CLOINNGCF_022693545_16255)
   MetaNetX MNXR99661

36. Galactitol transport via PEP:Pyr PTS
   Galactitol [extracellular space] + Phosphoenolpyruvate [cytosol] → Galactitol 1-phosphate [cytosol] + Pyruvate [cytosol]
   Genes: (CLOINNGCF_022693545_01690 and CLOINNGCF_022693545_16255) or (CLOINNGCF_022693545_00410 and CLOINNGCF_022693545_07785 and CLOINNGCF_022693545_08060) or (CLOINNGCF_022693545_07785 and CLOINNGCF_022693545_07795 and CLOINNGCF_022693545_08065) or (CLOINNGCF_022693545_08065 and CLOINNGCF_022693545_10980 and CLOINNGCF_022693545_19545) or (CLOINNGCF_022693545_01690 and CLOINNGCF_022693545_07785 and CLOINNGCF_022693545_08065 and CLOINNGCF_022693545_10980 and CLOINNGCF_022693545_16255)
   MetaNetX MNXR100018

37. D-glucosamine transport via PEP:Pyr PTS
   D-Glucosamine [extracellular space] + Phosphoenolpyruvate [cytosol] → D-Glucosamine 6-phosphate [cytosol] + Pyruvate [cytosol]
   Genes: CLOINNGCF_022693545_09765 or (CLOINNGCF_022693545_01690 and CLOINNGCF_022693545_16255) or (CLOINNGCF_022693545_01690 and CLOINNGCF_022693545_15035 and CLOINNGCF_022693545_16255)
   MetaNetX MNXR100034

38. D-glucose transport via ABC system, EC 3.6.3.17
   ATP [cytosol] + D-Glucose [extracellular space] + H2O [cytosol] → ADP [cytosol] + D-Glucose [cytosol] + H+ [cytosol] + Phosphate [cytosol]
   Genes: CLOINNGCF_022693545_15165 or (CLOINNGCF_022693545_07690 and CLOINNGCF_022693545_15560 and CLOINNGCF_022693545_15565)
   MetaNetX MNXR100236

39. D-glucose transport via PEP:Pyr PTS
   D-Glucose [extracellular space] + Phosphoenolpyruvate [cytosol] → D-Glucose 6-phosphate [cytosol] + Pyruvate [cytosol]
   Genes: CLOINNGCF_022693545_07340 or CLOINNGCF_022693545_09765 or CLOINNGCF_022693545_15025 or CLOINNGCF_022693545_18340 or (CLOINNGCF_022693545_11735 and CLOINNGCF_022693545_19810) or (CLOINNGCF_022693545_01690 and CLOINNGCF_022693545_15035 and CLOINNGCF_022693545_16255) or (CLOINNGCF_022693545_01690 and CLOINNGCF_022693545_16255 and CLOINNGCF_022693545_18260) or (CLOINNGCF_022693545_01690 and CLOINNGCF_022693545_16255 and CLOINNGCF_022693545_18265) or (CLOINNGCF_022693545_01690 and CLOINNGCF_022693545_16255 and CLOINNGCF_022693545_18270) or (CLOINNGCF_022693545_01690 and CLOINNGCF_022693545_04775 and CLOINNGCF_022693545_15035 and CLOINNGCF_022693545_16255) or (CLOINNGCF_022693545_01690 and CLOINNGCF_022693545_04775 and CLOINNGCF_022693545_16255 and CLOINNGCF_022693545_18280)
   MetaNetX MNXR100237

40. L-glutamine transport via ABC system, EC 3.6.3.21
   ATP [cytosol] + L-Glutamine [extracellular space] + H2O [cytosol] → ADP [cytosol] + L-Glutamine [cytosol] + H+ [cytosol] + Phosphate [cytosol]
   Genes: CLOINNGCF_022693545_07400 or CLOINNGCF_022693545_09340 or CLOINNGCF_022693545_17465 or CLOINNGCF_022693545_17470
   Rhea 29895, 29896; MetaNetX MNXR100258

41. L-glutamate transport via ABC system, EC 3.6.3.21
   ATP [cytosol] + L-Glutamate [extracellular space] + H2O [cytosol] → ADP [cytosol] + L-Glutamate [cytosol] + H+ [cytosol] + Phosphate [cytosol]
   Genes: CLOINNGCF_022693545_09340 or CLOINNGCF_022693545_17465 or CLOINNGCF_022693545_17470 or (CLOINNGCF_022693545_09345 and CLOINNGCF_022693545_18305)
   Rhea 29035, 29036; MetaNetX MNXR100299

42. Na+/glutamate symport
   L-Glutamate [extracellular space] + Sodium [extracellular space] → L-Glutamate [cytosol] + Sodium [cytosol]
   Genes: CLOINNGCF_022693545_04560
   Rhea 29031, 29032; MetaNetX MNXR100285

43. Glycine betaine transport via ABC system
   ATP [cytosol] + Glycine betaine [extracellular space] + H2O [cytosol] → ADP [cytosol] + Glycine betaine [cytosol] + H+ [cytosol] + Phosphate [cytosol]
   Genes: CLOINNGCF_022693545_07520 or CLOINNGCF_022693545_20015 or (CLOINNGCF_022693545_18840 and CLOINNGCF_022693545_18845 and CLOINNGCF_022693545_20015)
   Rhea 32783, 32784; MetaNetX MNXR100314

44. Sn-Glycerol 3-phosphate transport via ABC system, EC 3.6.3.20
   ATP [cytosol] + Glycerol 3-phosphate [extracellular space] + H2O [cytosol] → ADP [cytosol] + Glycerol 3-phosphate [cytosol] + H+ [cytosol] + Phosphate [cytosol]
   Genes: CLOINNGCF_022693545_07690
   Rhea 21668, 21669; MetaNetX MNXR100320

45. Gly-Cys ABC transporters
   ATP [cytosol] + Gly-Cys [extracellular space] + H2O [cytosol] → ADP [cytosol] + Gly-Cys [cytosol] + Phosphate [cytosol]

46. Dipeptide transport via ABC system gly-gln
   ATP [cytosol] + Gly-Gln [extracellular space] + H2O [cytosol] → ADP [cytosol] + Gly-Gln [cytosol] + H+ [cytosol] + Phosphate [cytosol]

47. Tripeptide transport
   ATP [cytosol] + Glycine-glycine-glutamine tripeptide [extracellular space] + H2O [cytosol] → ADP [cytosol] + Glycine-glycine-glutamine tripeptide [cytosol] + H+ [cytosol] + Phosphate [cytosol]

48. Gly-Leu ABC transporters
   ATP [cytosol] + Gly-Leu [extracellular space] + H2O [cytosol] → ADP [cytosol] + Gly-Leu [cytosol] + Phosphate [cytosol]

49. Dipeptide transport via ABC system gly-met
   ATP [cytosol] + Gly-Met [extracellular space] + H2O [cytosol] → ADP [cytosol] + Gly-Met [cytosol] + H+ [cytosol] + Phosphate [cytosol]

50. Gly-Phe ABC transporters
   ATP [cytosol] + Gly-Phe [extracellular space] + H2O [cytosol] → ADP [cytosol] + Gly-Phe [cytosol] + Phosphate [cytosol]

51. Gly-Try ABC transporters
   ATP [cytosol] + Gly-Tyr [extracellular space] + H2O [cytosol] → ADP [cytosol] + Gly-Tyr [cytosol] + Phosphate [cytosol]

52. Glutathione transport
   ATP [cytosol] + Reduced glutathione [extracellular space] + H2O [cytosol] → ADP [cytosol] + Reduced glutathione [cytosol] + H+ [cytosol] + Phosphate [cytosol]
   Genes: CLOINNGCF_022693545_07400 or CLOINNGCF_022693545_16230 or CLOINNGCF_022693545_18305

53. H2s transport (diffusion)
   Hydrogen sulfide [cytosol] ⇌ Hydrogen sulfide [extracellular space]
   Genes: none (spontaneous)
   MetaNetX MNXR100494

54. Mercury transport
   Mercury charged 2 [extracellular space] ⇌ Mercury charged 2 [cytosol]
   Genes: CLOINNGCF_022693545_02810
   Rhea 32815, 32816; MetaNetX MNXR100625

55. L-histidine transport via ABC system, EC 3.6.3.21
   ATP [cytosol] + H2O [cytosol] + L-Histidine [extracellular space] → ADP [cytosol] + H+ [cytosol] + L-Histidine [cytosol] + Phosphate [cytosol]
   Genes: CLOINNGCF_022693545_09340 or CLOINNGCF_022693545_17465 or CLOINNGCF_022693545_17470
   Rhea 29891, 29892; MetaNetX MNXR100644

56. Hydroxymethl pyrimidine phosphate ABC transport
   4-Amino-5-hydroxymethyl-2-methylpyrimidine [extracellular space] + ATP [cytosol] + H2O [cytosol] → 4-Amino-5-hydroxymethyl-2-methylpyrimidine [cytosol] + ADP [cytosol] + H+ [cytosol] + Phosphate [cytosol]

57. Hydroquinone transport inout via proton symport
   H+ [extracellular space] + Hydroquinone [extracellular space] ⇌ H+ [cytosol] + Hydroquinone [cytosol]
   MetaNetX MNXR100703

58. L-isoleucine transport via ABC system
   ATP [cytosol] + H2O [cytosol] + L-Isoleucine [extracellular space] → ADP [cytosol] + H+ [cytosol] + L-Isoleucine [cytosol] + Phosphate [cytosol]
   Genes: CLOINNGCF_022693545_09340 or CLOINNGCF_022693545_17465 or CLOINNGCF_022693545_17470 or (CLOINNGCF_022693545_04405 and CLOINNGCF_022693545_04410 and CLOINNGCF_022693545_04415 and CLOINNGCF_022693545_04420 and CLOINNGCF_022693545_04425)
   Rhea 29819, 29820; MetaNetX MNXR100821

59. L isoleucine reversible transport via proton symport
   H+ [extracellular space] + L-Isoleucine [extracellular space] → H+ [cytosol] + L-Isoleucine [cytosol]
   Genes: CLOINNGCF_022693545_14690 or CLOINNGCF_022693545_15175 or (CLOINNGCF_022693545_15175 and CLOINNGCF_022693545_15180)
   MetaNetX MNXR100822

60. Inositol transport in via ABC transport
   ATP [cytosol] + H2O [cytosol] + Myo-Inositol [extracellular space] → ADP [cytosol] + H+ [cytosol] + Myo-Inositol [cytosol] + Phosphate [cytosol]
   Genes: CLOINNGCF_022693545_15165
   MetaNetX MNXR100846

61. Potassium ABC transporter, EC 3.6.3.10, 3.6.3.12
   ATP [cytosol] + H2O [cytosol] + Potassium [extracellular space] → ADP [cytosol] + H+ [cytosol] + Potassium [cytosol] + Phosphate [cytosol]
   Genes: CLOINNGCF_022693545_14090 or (CLOINNGCF_022693545_14095 and CLOINNGCF_022693545_14100)
   Rhea 16777, 16778; MetaNetX MNXR100657

62. Potassium transport via uniport (facilitated diffusion)
   Potassium [extracellular space] ⇌ Potassium [cytosol]
   Genes: CLOINNGCF_022693545_02945 or CLOINNGCF_022693545_14125 or (CLOINNGCF_022693545_14115 and CLOINNGCF_022693545_14120)
   Rhea 29463, 29464; MetaNetX MNXR100950

63. L-leucine transport via ABC system
   ATP [cytosol] + H2O [cytosol] + L-Leucine [extracellular space] → ADP [cytosol] + H+ [cytosol] + L-Leucine [cytosol] + Phosphate [cytosol]
   Genes: CLOINNGCF_022693545_09340 or CLOINNGCF_022693545_17465 or CLOINNGCF_022693545_17470 or (CLOINNGCF_022693545_04405 and CLOINNGCF_022693545_04410 and CLOINNGCF_022693545_04415 and CLOINNGCF_022693545_04420 and CLOINNGCF_022693545_04425)
   Rhea 29807, 29808; MetaNetX MNXR101054

Subsystem: Transport